Ascorbate and aldarate metabolism in Bacillus cereus BAG6X1 2
Subsystem of AGORA2 Bacillus cereus BAG6X1 2, a genome-scale metabolic model of Bacillus cereus BAG6X1 2, version 2.01. It holds 4 reactions and 3 genes.

- D-Galactarate -> 5-Dehydro-4-deoxy-D-glucarate + H2O in the cytosol. galactarate dehydratase (EC 4.2.1.42), encoded by IEQ_RS01945. MetaNetX MNXR2498.
- L-ascorbate + H+ <-> L-xylo-Hexulonolactone in the cytosol. L-gulono-1,4-lactone oxidase (EC 1.1.3.8), encoded by IEQ_RS02795. MetaNetX MNXR93671.
- L-gulono-1,4-lactone + O2 -> Hydrogen peroxide + L-xylo-Hexulonolactone in the cytosol. L-gulono-1,4-lactone oxidase (EC 1.1.3.8), encoded by IEQ_RS02795. MetaNetX MNXR5634.
- L-gulono-1,4-lactone + H2O <-> L-gulonate + H+ in the cytosol. L-Gulono-1,4-lactone lactonohydrolase, encoded by WP_002029319.1.